411467.62 (emmamglass/ProbioticsAndWomensHealth): Purine metabolism
Organism: Pseudoflavonifractor capillosus ATCC 29799
74 reactions and 131 genes.
The model file names no subsystems; reactions are grouped by the subsystem or pathway that their identifiers have in BiGG, VMH, KEGG or MetaCyc, so a group may be only a fragment of its pathway.
Gene identifiers with a prefix, such as arp:NIES39_E02730, appear to be sequence matches in KEGG and can belong to other species.

- ATP -> PPi + H+ + cAMP in the cytosol. Adenylate Cyclase, Nucleus (EC 4.6.1.1), encoded by arp:NIES39_E02730 or rhl:LPU83_pLPU83d0820 or oni:Osc7112_0678 or dba:Dbac_0632 or lep:Lepto7376_4199 or bof:FQV39_14950 or msl:Msil_1887 or tpi:TREPR_2067 or mmic:RN08_1798 or abac:LuPra_00042 or pser:ABRG53_f005 or zal:AZF00_13780 or emx:FKV68_21460 or mee:DA075_14650 or aba:Acid345_2395 or rga:RGR602_CH00817 or ter:Tery_3999 or lfs:HFV01_24045 or ter:Tery_3412 or dfl:DFE_0669 or dar:Daro_1897 or cap:CLDAP_05270.
- H2O + cAMP -> AMP + H+ in the cytosol. Adenosine 3',5'-Phosphate 5'-Nucleotidohydrolase, Nucleus (EC 3.1.4.17, 3.1.4.53), encoded by fsy:FsymDg_3445 or ccoh:SAMEA4530647_0482.
- GTP -> cGMP + PPi + H+ in the cytosol. Guanylate Cyclase, Nucleus (EC 4.6.1.1, 4.6.1.2), encoded by arp:NIES39_E02730 or rhl:LPU83_pLPU83d0820 or oni:Osc7112_0678 or dba:Dbac_0632 or lep:Lepto7376_4199 or bof:FQV39_14950 or msl:Msil_1887 or tpi:TREPR_2067 or mmic:RN08_1798 or abac:LuPra_00042 or pser:ABRG53_f005 or zal:AZF00_13780 or emx:FKV68_21460 or mee:DA075_14650 or aba:Acid345_2395 or rga:RGR602_CH00817 or ter:Tery_3999 or lfs:HFV01_24045 or ter:Tery_3412 or dfl:DFE_0669 or dar:Daro_1897 or cap:CLDAP_05270.
- H2O + ATP -> ADP + Phosphate + H+ in the cytosol. 3.6.4.9-RXN (EC 3.6.1.15, 3.6.1.3, 3.6.1.5), encoded by cbut:ATN24_16790 or dsy:DSY3088 or aaxa:NCTC10138_00241 or rgu:A4W93_16385 or sros:BBH56_08040 or kur:ASO14_290 or fpla:A4U99_05995 or bht:DIC78_14380 or cmq:B840_02390 or lbi:LEPBI_I0654 or saf:SULAZ_1426 or ova:OBV_18660 or dvl:Dvul_0060 or rbp:B6259_00435 or play:DNR44_009970.
- H2O + L-Glutamine + PRPP -> 5-Phosphoribosylamine + PPi + L-Glutamate + H+ in the cytosol. Glutamine Ribosylpyrophosphate 5-Phosphate Amidotransferase (EC 2.4.2.14), encoded by fpla:A4U99_08405 or ibu:IB211_01421.
- ATP + Glycine + 5-Phosphoribosylamine -> GAR + ADP + Phosphate + H+ in the cytosol. Phosphoribosylglycinamide Synthetase (EC 6.3.4.13), encoded by ibu:IB211_02122.
- 10-Formyltetrahydrofolate + GAR <-> H+ + Tetrahydrofolate + N-Formyl-GAR in the cytosol. Phosphoribosylglycinamide Formyltransferase (EC 2.1.2.2), encoded by fpla:A4U99_08395.
- 10-Formyltetrahydrofolate + AICAR <-> FAICAR + Tetrahydrofolate in the cytosol. 10-Formyltetrahydrofolate:5'-phosphoribosyl-5-amino-4- (EC 2.1.2.3), encoded by fpla:A4U99_08375.
- FAICAR -> H2O + IMP in the cytosol. IMP 1,2-hydrolase (decyclizing) (EC 2.1.2.3, 3.5.4.10), encoded by fpla:A4U99_08375 or ibu:IB211_02119.
- H2O + IMP <-> Inosine + Phosphate in the cytosol. 5'-AMP nucleotidase (EC 3.1.3.5, 3.1.3.99), encoded by pdh:B9T62_33250 or swo:Swol_1594 or ibu:IB211_01420 or toc:Toce_1667 or paea:R70723_02090 or obj:EIO64_03180 or fpla:A4U99_02900 or tpi:TREPR_3530 or ibu:IB211_02952c or pswu:SY83_03090 or psab:PSAB_07640 or mpg:Theba_2505 or cex:CSE_02000 or bana:BARAN1_0251 or bpf:BpOF4_05935 or cyl:AA637_07780 or pvo:PVOR_08510 or pcx:LPB68_13065 or paea:R70723_09510.
- H2O + Inosine <-> HYXN + beta-D-Ribofuranose in the cytosol. Inosinase (EC 3.2.2.1, 3.2.2.2), encoded by slx:SLAV_35165 or mesp:C1M53_16995 or phl:KKY_824.
- HYXN + PRPP -> IMP + PPi + H+ in the cytosol. Hypoxanthine Phosphoribosyltransferase (EC 2.4.2.8), encoded by fpla:A4U99_00890.
- H2O + NAD + IMP <-> NADH + H+ + XMP in the cytosol. IMP dehydrogenase (EC 1.1.1.205), encoded by fpla:A4U99_11275 or mja:MJ_1616.
- NH3 + ATP + XMP -> PPi + AMP + 3 H+ + GMP in the cytosol. Gmp Synthetase (EC 6.3.4.1, 6.3.5.2), encoded by ibu:IB211_01817c or marc:AR505_0706 or fpla:A4U99_07100.
- H2O + GMP <-> Phosphate + Guanosine in the cytosol. 5'-AMP nucleotidase (EC 3.1.3.5), encoded by pdh:B9T62_33250 or swo:Swol_1594 or ibu:IB211_01420 or toc:Toce_1667 or paea:R70723_02090 or obj:EIO64_03180 or fpla:A4U99_02900 or tpi:TREPR_3530 or ibu:IB211_02952c or pswu:SY83_03090 or psab:PSAB_07640 or mpg:Theba_2505 or cex:CSE_02000 or bana:BARAN1_0251 or bpf:BpOF4_05935 or cyl:AA637_07780 or pvo:PVOR_08510 or pcx:LPB68_13065 or paea:R70723_09510.
- H2O + Guanosine <-> Guanine + beta-D-Ribofuranose in the cytosol. Guanosine ribohydrolase (EC 3.2.2.1), encoded by slx:SLAV_35165 or mesp:C1M53_16995 or phl:KKY_824.
- Guanine + PRPP -> GMP + PPi + H+ in the cytosol. Diphosphate 5-Phospho-Alpha-D-Ribosyltransferase (EC 2.4.2.22, 2.4.2.7, 2.4.2.8), encoded by fpla:A4U99_00890 or ibu:IB211_03362c or fpla:A4U99_12625 or syf:Synpcc7942_2454.
- ATP + H+ + GMP <-> GDP + ADP in the cytosol. Guanylate Kinase (EC 2.7.4.8), encoded by aad:TC41_0085 or ibu:IB211_01622.
- H2O + H+ + Guanine -> NH3 + XAN in the cytosol. Guanine Deaminase (EC 3.5.4.3), encoded by dga:DEGR_34330 or csh:Closa_1021.
- XAN + PRPP -> XMP + PPi + H+ in the cytosol. Xmp:Pyrophosphate Phosphoribosyltransferase (EC 2.4.2.22, 2.4.2.8), encoded by fpla:A4U99_00890 or ibu:IB211_03362c or fpla:A4U99_12625.
- H2O + ATP + L-Glutamine + XMP -> PPi + AMP + L-Glutamate + 3 H+ + GMP in the cytosol. GMP synthase (EC 6.3.5.2), encoded by ibu:IB211_01817c or marc:AR505_0706 or fpla:A4U99_07100.
- H2O + XMP -> Xanthosine + Phosphate in the cytosol. Xanthosine 5'-Phosphate Phosphohydrolase (EC 3.1.3.5), encoded by pdh:B9T62_33250 or swo:Swol_1594 or ibu:IB211_01420 or toc:Toce_1667 or paea:R70723_02090 or obj:EIO64_03180 or fpla:A4U99_02900 or tpi:TREPR_3530 or ibu:IB211_02952c or pswu:SY83_03090 or psab:PSAB_07640 or mpg:Theba_2505 or cex:CSE_02000 or bana:BARAN1_0251 or bpf:BpOF4_05935 or cyl:AA637_07780 or pvo:PVOR_08510 or pcx:LPB68_13065 or paea:R70723_09510.
- H2O + Xanthosine <-> D-Ribose + XAN in the cytosol. RXN0-363 (EC 3.2.2.1, 3.2.2.8), encoded by slx:SLAV_35165 or mesp:C1M53_16995 or phl:KKY_824.
- H2O + NAD + XAN <-> Urate + NADH + H+ in the cytosol. Xanthine Dehydrogenase (EC 1.1.1.204, 1.17.1.4), encoded by bsu:BSU32510 or bsu:BSU32500 or lua:D4A81_03240 or mta:Moth_1999 or rto:RTO_10920 or rto:RTO_10910.
- H2O + NAD + HYXN <-> NADH + H+ + XAN in the cytosol. Hypoxanthine:Nad+ Oxidoreductase (EC 1.17.1.4), encoded by bsu:BSU32510 or bsu:BSU32500 or lua:D4A81_03240 or mta:Moth_1999 or rto:RTO_10920 or rto:RTO_10910.
- XAN + Ribose 1-phosphate -> Phosphate + Xanthosine in the cytosol. Xanthosine:Orthophosphate Ribosyltransferase (EC 2.4.2.-, 2.4.2.1), encoded by ols:Olsu_1422 or acel:acsn021_04910 or fpla:A4U99_16730.
- Guanine + deoxyribose-1-phosphate -> Phosphate + Deoxyguanosine in the cytosol. Deoxyguanosine:orthophosphate ribosyltransferase (EC 2.4.2.1, 2.4.2.4), encoded by ols:Olsu_1422 or acel:acsn021_04910 or fpla:A4U99_16730.
- H2O + dGTP <-> Triphosphate + Deoxyguanosine + H+ in the cytosol. dGTP triphosphohydrolase (EC 3.1.5.1), encoded by fpla:A4U99_11205.
- Guanine + Ribose 1-phosphate -> Phosphate + Guanosine in the cytosol. Purine Nucleoside Phosphorylase (EC 2.4.2.1, 2.4.2.15), encoded by ols:Olsu_1422 or acel:acsn021_04910 or fpla:A4U99_16730.
- H2O + Adenosine <-> Adenine + beta-D-Ribofuranose in the cytosol. N-Ribosyladenine Ribohydrolase (EC 3.2.2.1, 3.2.2.7), encoded by slx:SLAV_35165 or mesp:C1M53_16995 or phl:KKY_824.
- Adenine + PRPP -> AMP + PPi + H+ in the cytosol. ADENPRIBOSYLTRAN-RXN (EC 2.4.2.7, 2.4.2.8), encoded by fpla:A4U99_00890 or syf:Synpcc7942_2454.
- Phosphate + Adenosine <-> Adenine + Ribose 1-phosphate in the cytosol. Purine Nucleoside Phosphorylase (EC 2.4.2.1), encoded by ols:Olsu_1422 or acel:acsn021_04910 or fpla:A4U99_16730.
- Adenine + deoxyribose-1-phosphate -> Phosphate + Deoxyadenosine in the cytosol. Deoxyadenosine:orthophosphate ribosyltransferase (EC 2.4.2.1), encoded by ols:Olsu_1422 or acel:acsn021_04910 or fpla:A4U99_16730.
- HYXN + Ribose 1-phosphate -> Phosphate + Inosine in the cytosol. Inosine:Phosphate Alpha-D-Ribosyltransferase (EC 2.4.2.1, 2.4.2.15), encoded by ols:Olsu_1422 or acel:acsn021_04910 or fpla:A4U99_16730.
- GTP + L-Aspartate + IMP -> Adenylosuccinate + Phosphate + GDP + 2 H+ in the cytosol. ADENYLOSUCCINATE-SYNTHASE-RXN (EC 6.3.4.4), encoded by fpla:A4U99_06140.
- Adenylosuccinate <-> AMP + Fumarate in the cytosol. 6-N-(1,2-dicarboxyethyl)AMP AMP-lyase (EC 4.3.2.2), encoded by fpla:A4U99_09290.
- SAICAR <-> Fumarate + AICAR in the cytosol. 6-N-(1,2-Dicarboxyethyl)Amp Amp-Lyase (EC 4.3.2.2), encoded by fpla:A4U99_09290.
- HYXN + deoxyribose-1-phosphate -> Deoxyinosine + Phosphate in the cytosol. Deoxyinosine:orthophosphate ribosyltransferase (EC 2.4.2.1, 2.4.2.4), encoded by ols:Olsu_1422 or acel:acsn021_04910 or fpla:A4U99_16730.
- N-Formyl-GAR + H2O + ATP + L-Glutamine -> ADP + Phosphate + L-Glutamate + H+ + 5'-Phosphoribosylformylglycinamidine in the cytosol. Phosphoribosylformylglycinamidine Synthase (EC 6.3.5.3), encoded by ibu:IB211_00269.
- 5'-Phosphoribosylformylglycinamidine + ATP <-> AIR + ADP + Phosphate + H+ in the cytosol. Phosphoribosylformylglycinamidine Cyclo-Ligase (EC 6.3.3.1), encoded by clt:CM240_2724 or bpro:PMF13cell1_05378 or ruk:A4V00_16220 or fpla:A4U99_08400 or erm:EYR00_11420.
- dITP + H2O -> dIMP + PPi + 2 H+ in the cytosol. 2'-Deoxyinosine-5'-triphosphate pyrophosphohydrolase (EC 3.6.1.-, 3.6.1.19), encoded by htq:FRZ44_51300 or gct:GC56T3_0826 or fpla:A4U99_12760 or ntr:B0W44_04475 or pbq:C3V37_07720.
- XTP + H2O -> PPi + 2 H+ + XMP in the cytosol. XTP pyrophosphohydrolase (EC 3.6.1.-, 3.6.1.19, 3.6.1.66), encoded by htq:FRZ44_51300 or gct:GC56T3_0826 or fpla:A4U99_12760 or ntr:B0W44_04475 or pbq:C3V37_07720.
- H2O + GTP -> PPi + 2 H+ + GMP in the cytosol. GTP diphosphohydrolase (diphosphate-forming) (EC 3.6.1.19, 3.6.1.8), encoded by htq:FRZ44_51300 or gct:GC56T3_0826 or lbi:LEPBI_I0654 or fpla:A4U99_12760 or ntr:B0W44_04475 or pbq:C3V37_07720.
- ITP + H2O -> PPi + 2 H+ + IMP in the cytosol. Inosine 5'-triphosphate pyrophosphohydrolase (EC 3.6.1.-, 3.6.1.19, 3.6.1.8), encoded by htq:FRZ44_51300 or gct:GC56T3_0826 or lbi:LEPBI_I0654 or fpla:A4U99_12760 or ntr:B0W44_04475 or pbq:C3V37_07720.
- APS + PPi -> Sulfate + ATP in the cytosol. Sulfate Adenylyltransferase (EC 2.7.7.4), encoded by pmob:HG718_01310 or gal:A0U94_12170 or brc:BCCGELA001_32535 or sta:STHERM_c16170 or nja:NSJP_1464 or rpe:RPE_1761 or gak:X907_0578 or brq:CIT40_27720.
- ATP + APS <-> 3-phosphoadenylylsulfate + ADP + H+ in the cytosol. Adenylylsulfate Kinase (EC 2.7.1.25), encoded by pmob:HG718_01310 or gal:A0U94_12170 or brc:BCCGELA001_32535 or sta:STHERM_c16170 or nja:NSJP_1464 or rpe:RPE_1761 or gak:X907_0578 or brq:CIT40_27720.
- 2',3'-Cyclic GMP + H2O <-> Gp + H+ in the cytosol. 2',3'-Cyclic GMP 3'-nucleotidohydrolase (EC 3.1.4.16), encoded by pdh:B9T62_33250 or toc:Toce_1667 or cbt:CLH_2745 or paea:R70723_02090 or fpla:A4U99_02900 or tpi:TREPR_3530 or ibu:IB211_02952c or pswu:SY83_03090 or psab:PSAB_07640 or cyl:AA637_07780 or pvo:PVOR_08510 or pcx:LPB68_13065 or paea:R70723_09510.
- H2O + Gp -> Guanosine + Phosphate in the cytosol. 3'-nucleotidase (GMP) (EC 3.1.3.6), encoded by pdh:B9T62_33250 or toc:Toce_1667 or cbt:CLH_2745 or paea:R70723_02090 or fpla:A4U99_02900 or tpi:TREPR_3530 or ibu:IB211_02952c or pswu:SY83_03090 or psab:PSAB_07640 or cyl:AA637_07780 or pvo:PVOR_08510 or pcx:LPB68_13065 or paea:R70723_09510.
- 2',3'-Cyclic AMP + H2O <-> 3'-AMP + H+ in the cytosol. 2',3'-Cyclic AMP 3'-nucleotidohydrolase (EC 3.1.4.16), encoded by pdh:B9T62_33250 or toc:Toce_1667 or cbt:CLH_2745 or paea:R70723_02090 or fpla:A4U99_02900 or tpi:TREPR_3530 or ibu:IB211_02952c or pswu:SY83_03090 or psab:PSAB_07640 or cyl:AA637_07780 or pvo:PVOR_08510 or pcx:LPB68_13065 or paea:R70723_09510.
- H2O + 3'-AMP -> Phosphate + Adenosine in the cytosol. 3'-Adenosine monophosphate phosphohydrolase (EC 3.1.3.6), encoded by pdh:B9T62_33250 or toc:Toce_1667 or cbt:CLH_2745 or paea:R70723_02090 or fpla:A4U99_02900 or tpi:TREPR_3530 or ibu:IB211_02952c or pswu:SY83_03090 or psab:PSAB_07640 or cyl:AA637_07780 or pvo:PVOR_08510 or pcx:LPB68_13065 or paea:R70723_09510.
- H2O + AMP -> Phosphate + Adenosine in the cytosol. 5'-Nucleotidase (EC 3.1.3.5), encoded by pdh:B9T62_33250 or swo:Swol_1594 or ibu:IB211_01420 or toc:Toce_1667 or paea:R70723_02090 or obj:EIO64_03180 or fpla:A4U99_02900 or tpi:TREPR_3530 or ibu:IB211_02952c or pswu:SY83_03090 or psab:PSAB_07640 or mpg:Theba_2505 or cex:CSE_02000 or bana:BARAN1_0251 or bpf:BpOF4_05935 or cyl:AA637_07780 or pvo:PVOR_08510 or pcx:LPB68_13065 or paea:R70723_09510.
- dAMP + H2O -> Deoxyadenosine + Phosphate in the cytosol. 2'-Deoxyadenosine 5'-monophosphate phosphohydrolase (EC 3.1.3.5), encoded by pdh:B9T62_33250 or swo:Swol_1594 or ibu:IB211_01420 or toc:Toce_1667 or paea:R70723_02090 or obj:EIO64_03180 or fpla:A4U99_02900 or tpi:TREPR_3530 or ibu:IB211_02952c or pswu:SY83_03090 or psab:PSAB_07640 or mpg:Theba_2505 or cex:CSE_02000 or bana:BARAN1_0251 or bpf:BpOF4_05935 or cyl:AA637_07780 or pvo:PVOR_08510 or pcx:LPB68_13065 or paea:R70723_09510 or fpla:A4U99_02125.
- ADP + 2 H+ + Carbamoylphosphate -> ATP + CO2 + NH3 in the cytosol. ATP:carbamate phosphotransferase (EC 2.7.2.2), encoded by fpla:A4U99_14855.
- ATP + GTP <-> AMP + 2 H+ + Guanosine 5'-triphosphate,3'-diphosphate in the cytosol. Gtp Diphosphokinase (EC 2.7.6.5), encoded by fpla:A4U99_01385 or lai:LAC30SC_07970.
- Guanosine 5'-triphosphate,3'-diphosphate + H2O -> Guanosine 3',5'-bis(diphosphate) + Phosphate + H+ in the cytosol. Guanosine-5'-Triphosphate,3'-Diphosphate Pyrophosphatase (EC 3.6.1.11, 3.6.1.40), encoded by ibu:IB211_02163 or tid:Thein_0147.
- H2O + Guanosine 3',5'-bis(diphosphate) -> PPi + GDP in the cytosol. Guanosine-3',5'-bis(diphosphate) 3'-pyrophosphohydrolase (EC 3.1.7.2), encoded by fpla:A4U99_01385.
- ADPribose + H2O -> AMP + 2 H+ + ribose-5-phosphate in the cytosol. Adp-Ribose Pyrophosphatase (EC 3.6.1.-, 3.6.1.13, 3.6.1.21), encoded by fpla:A4U99_09965.
- GDP + trdrd <-> H2O + dGDP + trdox in the cytosol. 2'-Deoxyguanosine 5'-diphosphate:oxidized-thioredoxin (EC 1.17.4.1), encoded by thas:C6Y53_03775 or pmx:PERMA_0859 or fpla:A4U99_14175.
- ATP + H+ + dGMP <-> dGDP + ADP in the cytosol. Dgmp Phosphotransferase (EC 2.7.4.12, 2.7.4.8), encoded by aad:TC41_0085 or ibu:IB211_01622.
- Phosphoenolpyruvate + H+ + dGDP <-> Pyruvate + dGTP in the cytosol. dATP:pyruvate O2-phosphotransferase (EC 2.7.1.40), encoded by mlp:MLM_2537 or ibu:IB211_00842.
- GDP + Phosphoenolpyruvate + H+ <-> Pyruvate + GTP in the cytosol. GTP:pyruvate 2-O-phosphotransferase (EC 2.7.1.40), encoded by mlp:MLM_2537 or ibu:IB211_00842.
- Phosphoenolpyruvate + H+ + dADP <-> Pyruvate + dATP in the cytosol. dATP:pyruvate 2-O-phosphotransferase (EC 2.7.1.40), encoded by mlp:MLM_2537 or ibu:IB211_00842.
- dGTP + H2O -> dGMP + PPi + 2 H+ in the cytosol. 2'-Deoxyguanosine 5'-triphosphate diphosphohydrolase (EC 3.6.1.-, 3.6.1.19), encoded by htq:FRZ44_51300 or gct:GC56T3_0826 or fpla:A4U99_12760 or ntr:B0W44_04475 or pbq:C3V37_07720.
- H2O + dGMP -> Deoxyguanosine + Phosphate in the cytosol. 2'-Deoxyguanosine 5'-monophosphate phosphohydrolase (EC 3.1.3.5), encoded by pdh:B9T62_33250 or swo:Swol_1594 or ibu:IB211_01420 or toc:Toce_1667 or paea:R70723_02090 or obj:EIO64_03180 or fpla:A4U99_02900 or tpi:TREPR_3530 or ibu:IB211_02952c or pswu:SY83_03090 or psab:PSAB_07640 or mpg:Theba_2505 or cex:CSE_02000 or bana:BARAN1_0251 or bpf:BpOF4_05935 or cyl:AA637_07780 or pvo:PVOR_08510 or pcx:LPB68_13065 or paea:R70723_09510 or fpla:A4U99_02125.
- ADP + trdrd <-> H2O + dADP + trdox in the cytosol. 2'-Deoxyadenosine 5'-diphosphate:oxidized-thioredoxin (EC 1.17.4.1), encoded by thas:C6Y53_03775 or pmx:PERMA_0859 or fpla:A4U99_14175.
- ATP + H+ + dAMP <-> ADP + dADP in the cytosol. Atp:Damp Phosphotransferase (EC 2.7.4.11, 2.7.4.3), encoded by ibu:IB211_03024c.
- ATP + APS -> Sulfate + H+ + AppppA in the cytosol. APS:ATP adenylyltransferase (EC 2.7.7.53), encoded by pfi:PFC_04760 or fgg:FSB75_12625.
- AppppA + H2O <-> 2 ADP in the cytosol. Bis(5'-Nucleosyl)-Tetraphosphatase (Symmetrical) (EC 3.6.1.41), encoded by pna:Pnap_3200 or ebh:BSEPE_0897.
- ATP + ADP -> Phosphate + H+ + AppppA in the cytosol. ADP:ATP adenylyltransferase (EC 2.7.7.53), encoded by pfi:PFC_04760 or fgg:FSB75_12625.
- ATP + AMP + H+ <-> 2 ADP in the cytosol. Adenylokinase (EC 2.7.4.3), encoded by ibu:IB211_03024c.
- H2O + ATP -> PPi + AMP + 2 H+ in the cytosol. ATP Pyrophosphatase (EC 3.6.1.8), encoded by lbi:LEPBI_I0654.
- 5'-Phosphoribosyl-4-carboxy-5-aminoimidazole + ATP + L-Aspartate -> ADP + Phosphate + 2 H+ + SAICAR in the cytosol. Phosphoribosylaminoimidazole-Succinocarboxamide Synthetase (EC 6.3.2.6), encoded by ibu:IB211_02115.
- 5'-Phosphoribosyl-4-carboxy-5-aminoimidazole -> 5-phosphoribosyl-5-carboxyaminoimidazole + H+ in the cytosol. 5-carboxyamino-1-(5-phospho-D-ribosyl)imidazole carboxymutase (EC 5.4.99.18), encoded by fpla:A4U99_08415.
- 5-Amino-4-imidazolecarboxyamide + PRPP -> AICAR + PPi + H+ in the cytosol. 1-(5'-Phosphoribosyl)-5-Amino-4-Imidazolecarboxamide:Pyrophosphate Phosphoribosyltransferase (EC 2.4.2.7), encoded by syf:Synpcc7942_2454.

Genes: arp:NIES39_E02730, rhl:LPU83_pLPU83d0820, oni:Osc7112_0678, dba:Dbac_0632, lep:Lepto7376_4199, bof:FQV39_14950, msl:Msil_1887, tpi:TREPR_2067, mmic:RN08_1798, abac:LuPra_00042, pser:ABRG53_f005, zal:AZF00_13780, emx:FKV68_21460, mee:DA075_14650, aba:Acid345_2395, rga:RGR602_CH00817, ter:Tery_3999, lfs:HFV01_24045, ter:Tery_3412, dfl:DFE_0669, dar:Daro_1897, cap:CLDAP_05270, fpla:A4U99_00890, syf:Synpcc7942_2454, ibu:IB211_03362c, fpla:A4U99_12625, cbut:ATN24_16790, dsy:DSY3088, aaxa:NCTC10138_00241, rgu:A4W93_16385, sros:BBH56_08040, kur:ASO14_290, fpla:A4U99_05995, bht:DIC78_14380, cmq:B840_02390, lbi:LEPBI_I0654, saf:SULAZ_1426, ova:OBV_18660, dvl:Dvul_0060, rbp:B6259_00435, play:DNR44_009970, ibu:IB211_01817c, marc:AR505_0706, fpla:A4U99_07100, fpla:A4U99_08405, ibu:IB211_01421, bsu:BSU32510, bsu:BSU32500, lua:D4A81_03240, mta:Moth_1999, rto:RTO_10920, rto:RTO_10910, htq:FRZ44_51300, gct:GC56T3_0826, fpla:A4U99_12760, ntr:B0W44_04475, pbq:C3V37_07720, ibu:IB211_02163, tid:Thein_0147, pmob:HG718_01310, gal:A0U94_12170, brc:BCCGELA001_32535, sta:STHERM_c16170, nja:NSJP_1464, rpe:RPE_1761, gak:X907_0578, brq:CIT40_27720, pdh:B9T62_33250, toc:Toce_1667, cbt:CLH_2745, paea:R70723_02090, fpla:A4U99_02900, tpi:TREPR_3530, ibu:IB211_02952c, pswu:SY83_03090, psab:PSAB_07640, cyl:AA637_07780, pvo:PVOR_08510, pcx:LPB68_13065, paea:R70723_09510, swo:Swol_1594, ibu:IB211_01420, obj:EIO64_03180, mpg:Theba_2505, cex:CSE_02000, bana:BARAN1_0251, bpf:BpOF4_05935, fpla:A4U99_02125, aad:TC41_0085, ibu:IB211_01622, clt:CM240_2724, bpro:PMF13cell1_05378, ruk:A4V00_16220, fpla:A4U99_08400, erm:EYR00_11420, fpla:A4U99_14855, fpla:A4U99_01385, lai:LAC30SC_07970, ibu:IB211_02122, fpla:A4U99_11205, fpla:A4U99_09965, fpla:A4U99_11275, mja:MJ_1616, pna:Pnap_3200, ebh:BSEPE_0897, dga:DEGR_34330, csh:Closa_1021, thas:C6Y53_03775, pmx:PERMA_0859, fpla:A4U99_14175, pfi:PFC_04760, fgg:FSB75_12625, mlp:MLM_2537, ibu:IB211_00842, ibu:IB211_03024c, fpla:A4U99_06140, slx:SLAV_35165, mesp:C1M53_16995, phl:KKY_824, fsy:FsymDg_3445, ccoh:SAMEA4530647_0482, ibu:IB211_00269, fpla:A4U99_09290, ibu:IB211_02115, fpla:A4U99_08375, ibu:IB211_02119, fpla:A4U99_08395, fpla:A4U99_08415, ols:Olsu_1422, acel:acsn021_04910, fpla:A4U99_16730